Purine synthesis in Alistipes shahii WAL 8301
Subsystem of AGORA2 Alistipes shahii WAL 8301, a genome-scale metabolic model of Alistipes shahii WAL 8301, version 2.01. It holds 12 reactions and 10 genes.

1. adenylsuccinate lyase, EC 4.3.2.2
   N6-(1,2-Dicarboxyethyl)-AMP <=> AMP + Fumarate  (cytosol)
   Genes: 717959.3.peg.892
   Rhea 16856; KEGG R01083; MetaNetX MNXR95493

2. adenylosuccinate lyase, EC 4.3.2.2
   (S)-2-[5-Amino-1-(5-phospho-D-ribosyl)imidazole-4-carboxamido]succinate <=> 5-Amino-1-(5-Phospho-D-ribosyl)imidazole-4-carboxamide + Fumarate  (cytosol)
   Genes: 717959.3.peg.892
   MetaNetX MNXR95494

3. Phosphoribosylaminoimidazolecarboxamide Formyltransferase, EC 2.1.2.3
   10-Formyltetrahydrofolate + 5-Amino-1-(5-Phospho-D-ribosyl)imidazole-4-carboxamide <=> 5-Formamido-1-(5-phospho-D-ribosyl)imidazole-4-carboxamide + 5,6,7,8-Tetrahydrofolate  (cytosol)
   Genes: 717959.3.1587_12.peg
   Rhea 22195; KEGG R04560; MetaNetX MNXR95639

4. IMP Cyclohydrolase, EC 2.1.2.3, 3.5.4.10
   H2O + IMP <=> 5-Formamido-1-(5-phospho-D-ribosyl)imidazole-4-carboxamide  (cytosol)
   Genes: 717959.3.1587_12.peg
   Rhea 18448; KEGG R01127; MetaNetX MNXR100783

5. Glutamine Phosphoribosyldiphosphate Amidotransferase, EC 2.4.2.14
   L-glutamine + H2O + 5-Phospho-alpha-D-ribose 1-diphosphate => L-glutamate + Diphosphate + 5-Phospho-beta-D-ribosylamine  (cytosol)
   Genes: 717959.3.1590.peg
   Rhea 14908; KEGG R01072; MetaNetX MNXR100287

6. phosphoribosylglycinamide synthetase, EC 6.3.4.13
   ATP + Glycine + 5-Phospho-beta-D-ribosylamine => ADP + N1-(5-Phospho-D-ribosyl)glycinamide + H+ + phosphate  (cytosol)
   Genes: 717959.3.1585.peg
   MetaNetX MNXR69784

7. phosphoribosylglycinamide formyltransferase, irreversible, EC 2.1.2.2
   10-Formyltetrahydrofolate + N1-(5-Phospho-D-ribosyl)glycinamide => N2-Formyl-N1-(5-phospho-D-ribosyl)glycinamide + H+ + 5,6,7,8-Tetrahydrofolate  (cytosol)
   Genes: 717959.3.1588_3.peg
   MetaNetX MNXR2551

8. Phosphoribosylformylglycinamidine Synthase, EC 6.3.5.3
   ATP + N2-Formyl-N1-(5-phospho-D-ribosyl)glycinamide + L-glutamine + H2O => ADP + 2-(Formamido)-N1-(5-phospho-D-ribosyl)acetamidine + L-glutamate + H+ + phosphate  (cytosol)
   Genes: 717959.3.1593_5_6.peg or 717959.3.1593_5_6.peg
   MetaNetX MNXR103165

9. phosphoribosylaminoimidazole synthase, EC 6.3.3.1
   ATP + 2-(Formamido)-N1-(5-phospho-D-ribosyl)acetamidine => ADP + 5-amino-1-(5-phospho-D-ribosyl)imidazole + 2 H+ + phosphate  (cytosol)
   Genes: 717959.3.1589_8.peg
   MetaNetX MNXR103157

10. Phosphoribosylaminoimidazole carboxylase, EC 4.1.1.21
   5-amino-1-(5-phospho-D-ribosyl)imidazole + ATP + Bicarbonate => 5-amino-1-(5-phospho-D-ribosyl)imidazole-4-carboxylate + ADP + H+ + phosphate  (cytosol)
   Genes: 717959.3.1594_15.peg
   MetaNetX MNXR79878

11. phosphoribosylaminoimidazolesuccinocarboxamide synthase, EC 6.3.2.6
   5-amino-1-(5-phospho-D-ribosyl)imidazole-4-carboxylate + L-aspartate + ATP => (S)-2-[5-Amino-1-(5-phospho-D-ribosyl)imidazole-4-carboxamido]succinate + ADP + H+ + phosphate  (cytosol)
   Genes: 717959.3.1591_10.peg
   MetaNetX MNXR103158

12. GAR transformylase-T, EC 2.1.2.-
   ATP + Formate + N1-(5-Phospho-D-ribosyl)glycinamide => ADP + N2-Formyl-N1-(5-phospho-D-ribosyl)glycinamide + H+ + phosphate  (cytosol)
   Genes: g.3099.peg.1299
   MetaNetX MNXR2552

Genes: 717959.3.peg.892, 717959.3.1587_12.peg, 717959.3.1594_15.peg, 717959.3.1588_3.peg, g.3099.peg.1299, 717959.3.1590.peg, 717959.3.1585.peg, 717959.3.1589_8.peg, 717959.3.1591_10.peg, 717959.3.1593_5_6.peg